One subsystem of acIB-AMD-6_SEED_model (celawson87/reverseEcology), a genome-scale metabolic model of an organism or community that the file does not name: 7 reactions and 6 genes.
The model file names no subsystems; reactions are grouped by the subsystem or pathway that their identifiers have in BiGG, VMH, KEGG or MetaCyc, so a group may be only a fragment of its pathway.

1. LL-2,6-Diaminoheptanedioate 2-epimerase, EC 5.1.1.7
   LL-2,6-Diaminopimelate ⇌ meso-2,6-Diaminopimelate  (cytosol_0)
   Genes: acIB-AMD-6_CDS_328

2. UDP-N-acetylmuramoyl-L-alanyl-D-glutamate:meso-2,6-, EC 6.3.2.13
   ATP + UDP-N-acetylmuramoyl-L-alanyl-D-glutamate + meso-2,6-Diaminopimelate → H+ + Phosphate + UDP-N-acetylmuramoyl-L-alanyl-D-gamma-glutamyl-meso-2-6-diaminopimelate + ADP  (cytosol_0)
   Genes: acIB-AMD-6_CDS_139

3. UDP-N-acetylmuramoyl-L-alanyl-D-glutamyl-meso-2,6-, EC 6.3.2.10
   ATP + UDP-N-acetylmuramoyl-L-alanyl-D-gamma-glutamyl-meso-2-6-diaminopimelate + Ala-Ala → H+ + Phosphate + ADP + UDP-N-acetylmuramoyl-L-alanyl-D-glutamyl-6-carboxy-L-lysyl-D-alanyl- D-alanine  (cytosol_0)
   Genes: acIB-AMD-6_CDS_140

4. meso-2,6-Diaminoheptanedioate carboxy-lyase, EC 4.1.1.20
   H+ + meso-2,6-Diaminopimelate → CO2 + L-Lysine  (cytosol_0)
   Genes: acIB-AMD-6_CDS_234

5. N-Succinyl-L-2,6-diaminoheptanedioate:2-ocoglytarate, EC 2.6.1.17
   N-Succinyl-L-2,6-diaminopimelate + 2-Oxoglutarate ⇌ L-Glutamate + N-Succinyl-L-2-amino-6-oxopimelate  (cytosol_0)
   Genes: acIB-AMD-6_CDS_8

6. Succinyl-CoA:2,3,4,5-tetrahydropyridine-2,6-dicarboxylate, EC 2.3.1.117
   CoA + N-Succinyl-L-2-amino-6-oxopimelate → Succinyl-CoA + H2O + tetrahydrodipicolinate  (cytosol_0)
   Genes: acIB-AMD-6_CDS_29

7. rxn03012, EC 3.5.99.-
   L-2-Amino-6-oxopimelate → H+ + H2O + tetrahydrodipicolinate  (cytosol_0)
   Genes: unknown gene

Subsystem: Lysine biosynthesis